One subsystem of reduced_model_CF_ZeLa_P6_Bio144 (LewisLabUCSD/iCHO3K), a genome-scale metabolic model of an organism or community that the file does not name: 6 reactions and 18 genes.

1. Fatty acid omega-hydroxylase
   proton + o2 + nicotinamide adenine dinucleotide phosphate - reduced + dodecanoate (n-c12:0) -> h2o + nicotinamide adenine dinucleotide phosphate + omega hydroxy dodecanoate (n-c12:0)  (cytosol)
   Genes: (LOC100767149 or LOC100767921 or LOC100768211 or LOC100768783 or LOC100769255 or LOC100755384 or LOC100773614 or LOC100750743) and Por

2. Fatty acid omega-hydroxylase
   proton + o2 + nicotinamide adenine dinucleotide phosphate - reduced + tetradecanoate (n-c14:0) -> h2o + nicotinamide adenine dinucleotide phosphate + omega hydroxy tetradecanoate (n-c14:0)  (cytosol)
   Genes: LOC100767149 or LOC100767921 or LOC100768211 or LOC100768783 or LOC100750743

3. Fatty acid omega-hydroxylase, EC 1.14.13.
   proton + o2 + nicotinamide adenine dinucleotide phosphate - reduced + hexadecanoate (n-c16:0) -> h2o + nicotinamide adenine dinucleotide phosphate + omega hydroxy hexadecanoate (n-c16:0)  (cytosol)
   Genes: LOC100767149 or LOC100767921 or LOC100768211 or LOC100768783 or LOC100750743

4. cytochrome P450 2A6
   proton + o2 + nicotinamide adenine dinucleotide phosphate - reduced + coumarin; 2h-1-benzopyran-2-one -> h2o + nicotinamide adenine dinucleotide phosphate + umbelliferone; 7-hydroxy-2h-1-benzopyran-2-one  (cytosol)
   Genes: Cyp2a17 or LOC100772358

5. cytochrome P450 2C18
   proton + 0.5 o2 + nicotinamide adenine dinucleotide phosphate - reduced + antipyrene c -> nicotinamide adenine dinucleotide phosphate + dmantipyrine c + methanol  (cytosol)
   Genes: (LOC100754462 or LOC100755851 or LOC100753681 or LOC100750508 or LOC100771066 or LOC100765891) and Por

6. cytochrome P450 2D6
   proton + o2 + nicotinamide adenine dinucleotide phosphate - reduced + debrisoquine c -> h2o + nicotinamide adenine dinucleotide phosphate + 4hdebrisoquine c  (cytosol)
   Genes: LOC100750508 or LOC100771066 or LOC100751269

Subsystem: CYTOCHROME METABOLISM